EMBL GEMs Gordonia terrae 3612: Starch and sucrose metabolism
Organism: Gordonia terrae 3612
3 reactions and 3 genes.
The model file names no subsystems; reactions are grouped by the subsystem or pathway that their identifiers have in BiGG, VMH, KEGG or MetaCyc, so a group may be only a fragment of its pathway.

1. Beta-glucosidase, EC 3.2.1.74
   H2O + Cellobiose => 2 D-Glucose  (cytosol)
   Genes: BCM27_RS03650

2. Alpha glucosidase, EC 3.2.1.20
   H2O + Maltose => 2 D-Glucose  (cytosol)
   Genes: BCM27_RS10505

3. Maltose phosphorylase, EC 2.4.1.8
   Maltose + Phosphate => D-Glucose + Beta D Glucose 1 phosphate  (cytosol)
   Genes: BCM27_RS07840